Pathway: Oxidative phosphorylation - Acinetobacter baumannii BJAB0715
KEGG pathway abab00190
Organism: Acinetobacter baumannii BJAB0715 (Prokaryotes > Bacteria > other Gammaproteobacteria > Acinetobacter)
Genes are placed on KEGG's reference pathway by orthology. The organism may not use every step.
Class: Metabolism > Energy metabolism

## Reactions
* Succinate + Quinone => Fumarate + Hydroquinone. Quinone + Succinate <=> Hydroquinone + Fumarate (R02164, EC 1.3.5.1). Catalysed by succinate dehydrogenase flavoprotein subunit: BJAB0715_03086; succinate dehydrogenase iron-sulfur subunit: BJAB0715_03085; succinate dehydrogenase cytochrome b subunit: BJAB0715_03088; succinate dehydrogenase membrane anchor subunit: BJAB0715_03087.
* Ubiquinone + NADH + H+ => Ubiquinol + NAD+. Ubiquinone + NADH + H+ + 4 H+ <=> Ubiquinol + NAD+ + 4 H+ (R11945, EC 7.1.1.2). Catalysed by NADH-quinone oxidoreductase subunit A: BJAB0715_00743; NADH-quinone oxidoreductase subunit B: BJAB0715_00744; NADH-quinone oxidoreductase subunit E: BJAB0715_00746; NADH-quinone oxidoreductase subunit F: BJAB0715_00747; NADH-quinone oxidoreductase subunit G: BJAB0715_00748; NADH-quinone oxidoreductase subunit H: BJAB0715_00749; NADH-quinone oxidoreductase subunit I: BJAB0715_00750; NADH-quinone oxidoreductase subunit J: BJAB0715_00751; NADH-quinone oxidoreductase subunit K: BJAB0715_00752; NADH-quinone oxidoreductase subunit L: BJAB0715_00753; NADH-quinone oxidoreductase subunit M: BJAB0715_00754; NADH-quinone oxidoreductase subunit N: BJAB0715_00755; NADH-quinone oxidoreductase subunit C/D: BJAB0715_00745.

## Other genes on the map
* BJAB0715_02087: NADH dehydrogenase, FAD-containing subunit [K03885; EC 1.6.5.9]
* BJAB0715_02873: NADH dehydrogenase, FAD-containing subunit [K03885; EC 1.6.5.9]
* BJAB0715_02555: Polyprenyltransferase (cytochrome oxidase assembly factor) [K02257; EC 2.5.1.141]
* BJAB0715_02554: Heme/copper-type cytochrome/quinol oxidase, subunit 4 [K02300]
* BJAB0715_02553: Heme/copper-type cytochrome/quinol oxidase, subunit 3 [K02299]
* BJAB0715_02552: Heme/copper-type cytochrome/quinol oxidase, subunit 1 [K02298; EC 7.1.1.3]
* BJAB0715_02551: Heme/copper-type cytochrome/quinol oxidase, subunit 2 [K02297; EC 7.1.1.3]
* BJAB0715_01657: Cytochrome bd-type quinol oxidase, subunit 1 [K00425; EC 7.1.1.7]
* BJAB0715_02187: Cytochrome bd-type quinol oxidase, subunit 1 [K00425; EC 7.1.1.7]
* BJAB0715_01656: Cytochrome bd-type quinol oxidase, subunit 2 [K00426; EC 7.1.1.7]
* BJAB0715_02188: Cytochrome bd-type quinol oxidase, subunit 2 [K00426; EC 7.1.1.7]
* BJAB0715_00199: F0F1-type ATP synthase, alpha subunit [K02111; EC 7.1.2.2, 7.2.2.1]
* BJAB0715_00201: F0F1-type ATP synthase, beta subunit [K02112; EC 7.1.2.2, 7.2.2.1]
* BJAB0715_00200: F0F1-type ATP synthase, gamma subunit [K02115]
* BJAB0715_00198: F0F1-type ATP synthase, delta subunit [K02113]
* BJAB0715_00202: F0F1-type ATP synthase, epsilon subunit [K02114]
* BJAB0715_00195: F0F1-type ATP synthase, subunit a [K02108]
* BJAB0715_00197: F0F1-type ATP synthase, subunit b [K02109]
* BJAB0715_00196: F0F1-type ATP synthase, subunit c/Archaeal/vacuolar-type H+-ATPase, subunit K [K02110]
* BJAB0715_00245: Inorganic pyrophosphatase [K01507; EC 3.6.1.1]
* BJAB0715_01102: Polyphosphate kinase [K00937; EC 2.7.4.1]
* BJAB0715_01981: Polyphosphate kinase [K00937; EC 2.7.4.1]

## Modules complete in this genome
* NADH:quinone oxidoreductase, prokaryotes (M00144)
* Succinate dehydrogenase, prokaryotes (M00149)
* Cytochrome o ubiquinol oxidase (M00417)
* F-type ATPase, prokaryotes and chloroplasts (M00157)
